AGORA2 Candidatus Pelagibacter sp IMCC9063: genome-scale metabolic model of Candidatus Pelagibacter sp IMCC9063 (version 2.01)
AGORA2 reconstructs the metabolism of human-associated microbes: drafts from KBase/ModelSEED refined with the DEMETER pipeline (Heinken et al. 2023, PMID 36658342).

The model has 866 reactions, 882 metabolites and 413 genes. Metabolites by compartment: cytosol 760, extracellular space 61, periplasm 61.

Subsystems (reactions, genes):
- Transport, periplasmatic: 122, 0
- Glycerophospholipid metabolism: 102, 8
- Fatty acid synthesis: 95, 6
- Exchange/demand reaction: 71, 94
- Nucleotide interconversion: 30, 13
- Lipopolysaccharide biosynthesis: 30, 9
- Valine, leucine, and isoleucine metabolism: 23, 14
- Cell wall biosynthesis: 21, 15
- Glycolysis/gluconeogenesis: 20, 19
- Peptide metabolism: 18, 2
- Glycine, serine, alanine, and threonine metabolism: 17, 16
- Ubiquinone and other terpenoid-quinone biosynthesis: 16, 5
- Citric acid cycle: 15, 16
- Terpenoid backbone biosynthesis: 15, 8
- Folate metabolism: 15, 6
- Glyoxylate and dicarboxylate metabolism: 14, 12
- Methionine and cysteine metabolism: 12, 10
- NAD metabolism: 12, 9
- Arginine and proline metabolism: 11, 9
- Pyruvate metabolism: 10, 14
- Aminosugar metabolism: 10, 12
- Purine synthesis: 10, 12
- Pyrimidine synthesis: 10, 13
- CoA synthesis: 9, 7
- Vitamin B2 metabolism: 9, 6
- Histidine metabolism: 9, 15
- Vitamin B6 metabolism: 8, 6
- Tryptophan metabolism: 8, 5
- Phenylalanine metabolism: 8, 10
- Vitamin B12 metabolism: 7, 2
- Alanine and aspartate metabolism: 7, 7
- Reactions with no subsystem: 7, 7
- Pentose phosphate pathway: 7, 6
- Fatty acid oxidation: 6, 1
- Propanoate metabolism: 5, 6
- Beta-alanine metabolism: 5, 4
- Urea cycle: 5, 4
- Lysine metabolism: 5, 4
- Thiamine metabolism: 5, 4
- Glutathione metabolism: 4, 5
- Heme synthesis: 4, 4
- Cholesterol metabolism: 4, 3
- Unassigned: 4, 3
- Nucleotide salvage pathway: 3, 1
- Glutamate metabolism: 3, 5
- Fructose and mannose metabolism: 3, 2
- Inositol phosphate metabolism: 3, 1
- Tyrosine metabolism: 3, 4
- ROS detoxification: 3, 3
- Butanoate metabolism: 2, 2
- Pyrimidine catabolism: 2, 2
- Starch and sucrose metabolism: 2, 2
- Nucleotide sugar metabolism: 2, 1
- Galactose metabolism: 2, 4
- Tetrahydrobiopterin metabolism: 2, 2
- Sulfur metabolism: 2, 3
- Carbon fixation pathways in prokaryotes: 1, 1
- Purine catabolism: 1, 2
- Biotin metabolism: 1, 2
- Benzoate degradation: 1, 1
- tRNA Charging: 1, 1
- Miscellaneous: 1, 0
- Oxidative phosphorylation: 1, 0
- Drug metabolism: 1, 0
- Others: 1, 2